KBase model GCF_000007905.1: Lipopolysaccharide biosynthesis
Organism: Helicobacter hepaticus ATCC 51449
18 reactions and 11 genes.
The model file names no subsystems; reactions are grouped by the subsystem or pathway that their identifiers have in BiGG, VMH, KEGG or MetaCyc, so a group may be only a fragment of its pathway.

- H2O + Phosphoenolpyruvate + D-Arabinose5-phosphate → Phosphate + 3-Deoxy-D-manno-octulosonate8-phosphate in the cytosol. phosphoenolpyruvate:D-arabinose-5-phosphate C-(1-carboxyvinyl)transferase (phosphate-hydrolysing, 2-carboxy-2-oxoethyl-forming) (EC 2.5.1.55, 4.1.2.16), encoded by HH_RS00215.
- H2O + 3-Deoxy-D-manno-octulosonate8-phosphate → Phosphate + KDO in the cytosol. 3-Deoxy-D-manno-octulosonate-8-phosphate 8-phosphohydrolase (EC 3.1.3.45), encoded by HH_RS06410.
- CTP + KDO → PPi + H+ + CMP-KDO in the cytosol. CTP:3-deoxy-D-manno-octulosonate cytidylyltransferase (EC 2.7.7.38), encoded by HH_RS00830.
- CMP-KDO + KDO-lipid IV(A) → CMP + H+ + kdo2-lipid iva in the cytosol. CMP-3-deoxy-D-manno-oct-2-ulosonate:(KDO)-lipid IVA 3-deoxy-D-manno-oct-2-ulosonate transferase (EC 2.4.99.13), no gene assigned.
- kdo2-lipid iva + Dodecanoyl-ACP → Lauroyl-KDO2-lipid IV(A) + ACP in the cytosol. Endotoxin Synthesis (lauroyl transferase) (EC 2.3.1.-, 2.3.1.241), encoded by HH_RS04850.
- Lauroyl-KDO2-lipid IV(A) + Myristoyl-ACP → kdo2-lipid a + ACP in the cytosol. Endotoxin Synthesis (myristoyl transferase) (EC 2.3.1.-), no gene assigned.
- CMP-KDO + Lipid IV(A) → CMP + H+ + KDO-lipid IV(A) in the cytosol. CMP-3-deoxy-D-manno-oct-2-ulosonate:lipid IVA 3-deoxy-D-manno-oct-2-ulosonate transferase (EC 2.4.99.12), no gene assigned.
- UDP-N-acetylglucosamine + H+ + HMA → UDP-3-O-(beta-hydroxymyristoyl)-N-acetylglucosamine + ACP in the cytosol. (R)-3-Hydroxytetradecanoly-[acyl-carrier-protein]:UDP-N-acetyl-glucosamine 3-O-(3-hydroxytetradecanoyl)transferase (EC 2.3.1.129), encoded by HH_RS05725.
- H2O + UDP-3-O-(beta-hydroxymyristoyl)-N-acetylglucosamine ⇌ Acetate + UDP-3-O-(beta-hydroxymyristoyl)-D-glucosamine in the cytosol. UDP-3-O-[(3R)-3-hydroxymyristoyl]-N-acetylglucosamine amidohydrolase (EC 3.5.1.108), encoded by HH_RS05000.
- UDP-3-O-(beta-hydroxymyristoyl)-D-glucosamine + HMA → UDP-2,3-bis(3-hydroxytetradecanoyl)glucosamine + ACP in the cytosol. (3R)-3-hydroxymyristoyl-[acyl-carrier protein]:UDP-3-O-[(3R)-3-hydroxymyristoyl]-alpha-D-glucosamine N-acetyltransferase (EC 2.3.1.191), encoded by HH_RS05370.
- UDP-2,3-bis(3-hydroxytetradecanoyl)glucosamine + Lipid X ⇌ UDP + Lipid A disaccharide in the cytosol. UDP-2,3-bis(3-hydroxytetradecanoyl)glucosamine:2,3-bis-(3-hydroxytetradecanoyl)-alpha-D-glucosaminyl-1-phosphate 2,3-bis(3-hydroxytetradecanoyl)-glucosaminyltransferase (EC 2.4.1.182), encoded by HH_RS03975.
- ATP + Lipid A disaccharide ⇌ ADP + H+ + Lipid IV(A) in the cytosol. ATP:2,3,2',3'-tetrakis(3-hydroxytetradecanoyl)-D-glucosaminyl-beta-D-1,6-glucosaminyl-alpha-phosphate 4-O'-phosphotransferase (EC 2.7.1.130), encoded by HH_RS04970.
- H2O + UDP-2,3-bis(3-hydroxytetradecanoyl)glucosamine → 2 H+ + UMP + Lipid X in the cytosol. UDP-2,3-bis[(3R)-3-hydroxymyristoyl]-alpha-D-glucosamine 2,3-bis[(3R)-3-hydroxymyristoyl]-beta-D-glucosaminyl 1-phosphate phosphohydrolase (EC 3.6.1.54), no gene assigned.
- Sedoheptulose7-phosphate → D-Glycero-D-manno-heptose7-phosphate in the cytosol. D-glycero-beta-D-manno-heptose-7-phosphate aldose-ketose-isomerase (EC 5.3.1.28), no gene assigned.
- ATP + D-Glycero-D-manno-heptose7-phosphate → ADP + H+ + D-Glycero-D-manno-heptose1-7-bisphosphate in the cytosol. ATP:D-glycero-beta-D-manno-heptose 7-phosphate 1-phosphotransferase (EC 2.7.1.167), no gene assigned.
- H2O + D-Glycero-D-manno-heptose1-7-bisphosphate → Phosphate + D-Glycero-D-manno-heptose1-phosphate in the cytosol. D-glycero-beta-D-manno-heptose 1,7-bisphosphate 7-phosphohydrolase (EC 3.1.3.82), encoded by HH_RS07445.
- ATP + D-Glycero-D-manno-heptose1-phosphate → PPi + ADP-D-glycero-D-manno-heptose in the cytosol. ATP:D-glycero-beta-D-manno-heptose 1-phosphate adenylyltransferase (EC 2.7.7.70), no gene assigned.
- ADP-D-glycero-D-manno-heptose ⇌ ADP-L-glycero-D-manno-heptose in the cytosol. ADP-D-glycero-D-manno-heptose 6-epimerase (EC 5.1.3.20), encoded by HH_RS07440.